Reactions with no subsystem in Komagataella phaffii GS115 (part 33 of 117)
Subsystem of modelPP_COL (edkerk/pcSecYeastSpecies), a genome-scale metabolic model of Komagataella phaffii GS115. It holds 18080 reactions and 849 genes.

reaction | equation | compartment | EC | gene rule | PMID
PAS chr3 0535 M8 GLNG Golgi N linked glycosylation I sec Och1p complex | GDP-D-mannose + PAS_chr3_0535_M8 -> GDP + PAS_chr3_0535_M8_GNG_G1 | Golgi | - | - | -
PAS chr3 0535 M8 GLNG Golgi N linked glycosylation II sec MPOLI complex | 1.8 GDP-D-mannose + PAS_chr3_0535_M8_GNG_G1 -> 1.8 GDP + PAS_chr3_0535_M8_GNG_G2 | Golgi | - | - | -
PAS chr3 0535 M8 GLNG Golgi N linked glycosylation III sec MPoLII complex | 6 GDP-D-mannose + PAS_chr3_0535_M8_GNG_G2 -> 6 GDP + PAS_chr3_0535_M8_GNG_G3 | Golgi | - | - | -
PAS chr3 0535 M8 GLNG Golgi N linked glycosylation II sec Mnn2pA complex | 0.2 GDP-D-mannose + PAS_chr3_0535_M8_GNG_G3 -> 0.2 GDP + PAS_chr3_0535_M8_GNG_G4 | Golgi | - | - | -
PAS_chr3_0535_M8_GNG_G4 Mature | PAS_chr3_0535_M8_GNG_G4 -> PAS_chr3_0535_M8_GNG_G4_mature | Golgi | - | - | -
PAS chr3 0535 M8 GLNG Golgi N linked glycosylation II sec Mnn2pB complex | 0.2 GDP-D-mannose + PAS_chr3_0535_M8_GNG_G3 -> 0.2 GDP + PAS_chr3_0535_M8_GNG_G4 | Golgi | - | - | -
PAS chr3 0535 M8 GLNG Golgi N linked glycosylation II sec Mnn2pC complex | 0.2 GDP-D-mannose + PAS_chr3_0535_M8_GNG_G3 -> 0.2 GDP + PAS_chr3_0535_M8_GNG_G4 | Golgi | - | - | -
PAS_chr3_0552_degradation_misfolding_c | PAS_chr3_0552_misfolding -> PAS_chr3_0552_subunit | cytoplasm | - | - | -
r_PAS_chr3_0552_subunit_degradation | 401 H2O + 401 ATP + PAS_chr3_0552_subunit -> 401 H+ + 401 Phosphate + 5 L-Glutamine + 16 L-Glutamate + 401 ADP + 11 L-Methionine + 26 L-Serine + 18 L-Alanine + 22 L-Aspartate + 19 Glycine + 15 L-Asparagine + 13 L-Arginine + 2 L-Tryptophan + 16 L-Phenylalanine + 22 L-Lysine + 10 L-Tyrosine + 13 L-Threonine + 2 L-Cysteine + 30 L-Leucine + 8 L-Histidine + 23 L-Valine + 12 L-Proline + 27 L-Isoleucine | cytoplasm | - | - | -
PAS chr3 0552 M8 GLNG Golgi N linked glycosylation I sec Och1p complex | 2 GDP-D-mannose + PAS_chr3_0552_M8 -> 2 GDP + PAS_chr3_0552_M8_GNG_G1 | Golgi | - | - | -
PAS chr3 0552 M8 GLNG Golgi N linked glycosylation II sec MPOLI complex | 3.6 GDP-D-mannose + PAS_chr3_0552_M8_GNG_G1 -> 3.6 GDP + PAS_chr3_0552_M8_GNG_G2 | Golgi | - | - | -
PAS chr3 0552 M8 GLNG Golgi N linked glycosylation III sec MPoLII complex | 12 GDP-D-mannose + PAS_chr3_0552_M8_GNG_G2 -> 12 GDP + PAS_chr3_0552_M8_GNG_G3 | Golgi | - | - | -
PAS chr3 0552 M8 GLNG Golgi N linked glycosylation II sec Mnn2pA complex | 0.4 GDP-D-mannose + PAS_chr3_0552_M8_GNG_G3 -> 0.4 GDP + PAS_chr3_0552_M8_GNG_G4 | Golgi | - | - | -
PAS_chr3_0552_M8_GNG_G4 Mature | PAS_chr3_0552_M8_GNG_G4 -> PAS_chr3_0552_M8_GNG_G4_mature | Golgi | - | - | -
PAS chr3 0552 M8 GLNG Golgi N linked glycosylation II sec Mnn2pB complex | 0.4 GDP-D-mannose + PAS_chr3_0552_M8_GNG_G3 -> 0.4 GDP + PAS_chr3_0552_M8_GNG_G4 | Golgi | - | - | -
PAS chr3 0552 M8 GLNG Golgi N linked glycosylation II sec Mnn2pC complex | 0.4 GDP-D-mannose + PAS_chr3_0552_M8_GNG_G3 -> 0.4 GDP + PAS_chr3_0552_M8_GNG_G4 | Golgi | - | - | -
PAS_chr3_0561_degradation_misfolding_c | PAS_chr3_0561_misfolding -> PAS_chr3_0561_subunit | cytoplasm | - | - | -
r_PAS_chr3_0561_subunit_degradation | 780 H2O + 780 ATP + PAS_chr3_0561_subunit -> 780 H+ + 780 Phosphate + 14 L-Glutamine + 33 L-Glutamate + 780 ADP + 11 L-Methionine + 51 L-Serine + 43 L-Alanine + 40 L-Aspartate + 44 Glycine + 27 L-Asparagine + 25 L-Arginine + 11 L-Tryptophan + 27 L-Phenylalanine + 30 L-Lysine + 22 L-Tyrosine + 32 L-Threonine + 4 L-Cysteine + 56 L-Leucine + 24 L-Histidine + 39 L-Valine + 27 L-Proline + 41 L-Isoleucine | cytoplasm | - | - | -
PAS chr3 0561 M8 GLNG Golgi N linked glycosylation I sec Och1p complex | 3 GDP-D-mannose + PAS_chr3_0561_M8 -> 3 GDP + PAS_chr3_0561_M8_GNG_G1 | Golgi | - | - | -
PAS chr3 0561 M8 GLNG Golgi N linked glycosylation II sec MPOLI complex | 5.4 GDP-D-mannose + PAS_chr3_0561_M8_GNG_G1 -> 5.4 GDP + PAS_chr3_0561_M8_GNG_G2 | Golgi | - | - | -
PAS chr3 0561 M8 GLNG Golgi N linked glycosylation III sec MPoLII complex | 18 GDP-D-mannose + PAS_chr3_0561_M8_GNG_G2 -> 18 GDP + PAS_chr3_0561_M8_GNG_G3 | Golgi | - | - | -
PAS chr3 0561 M8 GLNG Golgi N linked glycosylation II sec Mnn2pA complex | 0.6 GDP-D-mannose + PAS_chr3_0561_M8_GNG_G3 -> 0.6 GDP + PAS_chr3_0561_M8_GNG_G4 | Golgi | - | - | -
PAS_chr3_0561_M8_GNG_G4 Mature | PAS_chr3_0561_M8_GNG_G4 -> PAS_chr3_0561_M8_GNG_G4_mature | Golgi | - | - | -
PAS chr3 0561 M8 GLNG Golgi N linked glycosylation II sec Mnn2pB complex | 0.6 GDP-D-mannose + PAS_chr3_0561_M8_GNG_G3 -> 0.6 GDP + PAS_chr3_0561_M8_GNG_G4 | Golgi | - | - | -
PAS chr3 0561 M8 GLNG Golgi N linked glycosylation II sec Mnn2pC complex | 0.6 GDP-D-mannose + PAS_chr3_0561_M8_GNG_G3 -> 0.6 GDP + PAS_chr3_0561_M8_GNG_G4 | Golgi | - | - | -
PAS_chr3_0568 folding into n | PAS_chr3_0568_peptide -> PAS_chr3_0568_folding | nucleus | - | - | -
PAS_chr3_0568 Misfolding | PAS_chr3_0568_folding -> PAS_chr3_0568_misfolding | nucleus | - | - | -
PAS_chr3_0568 Misfolding | PAS_chr3_0568_misfolding -> PAS_chr3_0568_subunit | nucleus | - | - | -
PAS_chr3_0570 folding into m | PAS_chr3_0570_peptide -> PAS_chr3_0570_folding | mitochondrion | - | - | -
PAS_chr3_0570 Misfolding | PAS_chr3_0570_folding -> PAS_chr3_0570_misfolding | mitochondrion | - | - | -
PAS_chr3_0570 Misfolding | PAS_chr3_0570_misfolding -> PAS_chr3_0570_subunit | mitochondrion | - | - | -
PAS_chr3_0574 folding into n | PAS_chr3_0574_peptide -> PAS_chr3_0574_folding | nucleus | - | - | -
PAS_chr3_0574 Misfolding | PAS_chr3_0574_folding -> PAS_chr3_0574_misfolding | nucleus | - | - | -
PAS_chr3_0574 Misfolding | PAS_chr3_0574_misfolding -> PAS_chr3_0574_subunit | nucleus | - | - | -
PAS_chr3_0576 folding into m | PAS_chr3_0576_peptide -> PAS_chr3_0576_folding | mitochondrion | - | - | -
PAS_chr3_0576 Misfolding | PAS_chr3_0576_folding -> PAS_chr3_0576_misfolding | mitochondrion | - | - | -
PAS_chr3_0576 Misfolding | PAS_chr3_0576_misfolding -> PAS_chr3_0576_subunit | mitochondrion | - | - | -
PAS_chr3_0578 folding into p | PAS_chr3_0578_peptide -> PAS_chr3_0578_folding | peroxisome | - | - | -
PAS_chr3_0578 Misfolding | PAS_chr3_0578_folding -> PAS_chr3_0578_misfolding | peroxisome | - | - | -
PAS_chr3_0578 Misfolding | PAS_chr3_0578_misfolding -> PAS_chr3_0578_subunit | peroxisome | - | - | -
PAS_chr3_0579_degradation_misfolding_c | PAS_chr3_0579_misfolding -> PAS_chr3_0579_subunit | cytoplasm | - | - | -
r_PAS_chr3_0579_subunit_degradation | 839 H2O + 839 ATP + PAS_chr3_0579_subunit -> 839 H+ + 839 Phosphate + 21 L-Glutamine + 51 L-Glutamate + 839 ADP + 13 L-Methionine + 39 L-Serine + 65 L-Alanine + 40 L-Aspartate + 35 Glycine + 22 L-Asparagine + 30 L-Arginine + 6 L-Tryptophan + 20 L-Phenylalanine + 49 L-Lysine + 25 L-Tyrosine + 35 L-Threonine + 5 L-Cysteine + 69 L-Leucine + 17 L-Histidine + 56 L-Valine + 31 L-Proline + 18 L-Isoleucine | cytoplasm | - | - | -
PAS chr3 0579 M8 GLNG Golgi N linked glycosylation I sec Och1p complex | 2 GDP-D-mannose + PAS_chr3_0579_M8 -> 2 GDP + PAS_chr3_0579_M8_GNG_G1 | Golgi | - | - | -
PAS chr3 0579 M8 GLNG Golgi N linked glycosylation II sec MPOLI complex | 3.6 GDP-D-mannose + PAS_chr3_0579_M8_GNG_G1 -> 3.6 GDP + PAS_chr3_0579_M8_GNG_G2 | Golgi | - | - | -
PAS chr3 0579 M8 GLNG Golgi N linked glycosylation III sec MPoLII complex | 12 GDP-D-mannose + PAS_chr3_0579_M8_GNG_G2 -> 12 GDP + PAS_chr3_0579_M8_GNG_G3 | Golgi | - | - | -
PAS chr3 0579 M8 GLNG Golgi N linked glycosylation II sec Mnn2pA complex | 0.4 GDP-D-mannose + PAS_chr3_0579_M8_GNG_G3 -> 0.4 GDP + PAS_chr3_0579_M8_GNG_G4 | Golgi | - | - | -
PAS_chr3_0579_M8_GNG_G4 Mature | PAS_chr3_0579_M8_GNG_G4 -> PAS_chr3_0579_M8_GNG_G4_mature | Golgi | - | - | -
PAS chr3 0579 M8 GLNG Golgi N linked glycosylation II sec Mnn2pB complex | 0.4 GDP-D-mannose + PAS_chr3_0579_M8_GNG_G3 -> 0.4 GDP + PAS_chr3_0579_M8_GNG_G4 | Golgi | - | - | -
PAS chr3 0579 M8 GLNG Golgi N linked glycosylation II sec Mnn2pC complex | 0.4 GDP-D-mannose + PAS_chr3_0579_M8_GNG_G3 -> 0.4 GDP + PAS_chr3_0579_M8_GNG_G4 | Golgi | - | - | -
PAS_chr3_0585 folding into m | PAS_chr3_0585_peptide -> PAS_chr3_0585_folding | mitochondrion | - | - | -
PAS_chr3_0585 Misfolding | PAS_chr3_0585_folding -> PAS_chr3_0585_misfolding | mitochondrion | - | - | -
PAS_chr3_0585 Misfolding | PAS_chr3_0585_misfolding -> PAS_chr3_0585_subunit | mitochondrion | - | - | -
PAS chr3 0597 ERAD misfold sec Kar2p complex | 10 ATP + 10 H2O + PAS_chr3_0597 -> 10 ADP + 10 Phosphate + 10 H+ + PAS_chr3_0597_misf | endoplasmic reticulum | - | - | -
PAS_chr3_0597_ERAD2B | PAS_chr3_0597_misf -> PAS_chr3_0597_misf_G1 | endoplasmic reticulum | - | - | -
PAS_chr3_0597_ER no real function3 | PAS_chr3_0597_misf_G1 -> PAS_chr3_0597_misf_G2 | endoplasmic reticulum | - | - | -
PAS_chr3_0597_ER no real function4 | PAS_chr3_0597_misf_G2 -> PAS_chr3_0597_misf_G3 | endoplasmic reticulum | - | - | -
PAS chr3 0597 GPImisfoldII | PAS_chr3_0597_misf_G3 -> PAS_chr3_0597_misf_G4 | endoplasmic reticulum | - | - | -
PAS chr3 0597 sec Ubc6p Ubc7p Hrd1p Hrd3p Der1p complex | PAS_chr3_0597_misf_G4 -> PAS_chr3_0597_misf_G5 | endoplasmic reticulum | - | - | -
PAS_chr3_0597_ERADM2_sec_Ubc6p_Ubc7p_Doa10p_complex | PAS_chr3_0597_misf_G4 -> PAS_chr3_0597_misf_G5 | endoplasmic reticulum | - | - | -
PAS_chr3_0597_cycle_accumulation | PAS_chr3_0597_misf -> PAS_chr3_0597_misf2 | endoplasmic reticulum | - | - | -
PAS chr3 0597 cycle accumulation sec acc kar2p complex | 100 ATP + 100 H2O + PAS_chr3_0597_misf2 -> 100 ADP + 100 Phosphate + 100 H+ + PAS_chr3_0597_misfolding_acc | endoplasmic reticulum | - | - | -
PAS chr3 0597 ERAD sec Dsk2p Rad23p Uba1p complex | PAS_chr3_0597_misf_G6 -> PAS_chr3_0597_misfolding | cytoplasm | - | - | -
PAS_chr3_0597_degradation_misfolding_c | PAS_chr3_0597_misfolding -> PAS_chr3_0597_subunit | cytoplasm | - | - | -
r_PAS_chr3_0597_subunit_degradation | 508 H2O + 508 ATP + PAS_chr3_0597_subunit -> 508 H+ + 508 Phosphate + 7 L-Glutamine + 8 L-Glutamate + 508 ADP + 5 L-Methionine + 38 L-Serine + 19 L-Alanine + 15 L-Aspartate + 24 Glycine + 5 L-Asparagine + 19 L-Arginine + 9 L-Tryptophan + 27 L-Phenylalanine + 11 L-Lysine + 23 L-Tyrosine + 29 L-Threonine + 8 L-Cysteine + 52 L-Leucine + 15 L-Histidine + 32 L-Valine + 20 L-Proline + 26 L-Isoleucine | cytoplasm | - | - | -
PAS_chr3_0597_COPII_TransM_ERGL1B_sec_Sec12p_Sar1p_Sec23p_Sec24p_Bet1p_Bos1p_complex Pre budding complex forming for soluble proteins | H2O + GTP + PAS_chr3_0597 -> Phosphate + H+ + GDP + PAS_chr3_0597_COP_coated | endoplasmic reticulum | - | - | -
PAS_chr3_0597_COPII_TransM_ERGL1B_sec_Sec12p_Sar1p_Shl23p_Lst1p_Bet1p_Bos1p_complex Pre budding complex forming for soluble proteins | H2O + GTP + PAS_chr3_0597 -> Phosphate + H+ + GDP + PAS_chr3_0597_COP_coated | endoplasmic reticulum | - | - | -
PAS_chr3_0597 Mature | PAS_chr3_0597 -> PAS_chr3_0597_mature | Golgi | - | - | -
PAS chr3 0602 ERAD misfold sec Kar2p complex | 8 ATP + 8 H2O + PAS_chr3_0602 -> 8 ADP + 8 Phosphate + 8 H+ + PAS_chr3_0602_misf | endoplasmic reticulum | - | - | -
PAS_chr3_0602_ERAD2B | PAS_chr3_0602_misf -> PAS_chr3_0602_misf_G1 | endoplasmic reticulum | - | - | -
PAS_chr3_0602_ER no real function3 | PAS_chr3_0602_misf_G1 -> PAS_chr3_0602_misf_G2 | endoplasmic reticulum | - | - | -
PAS_chr3_0602_ER no real function4 | PAS_chr3_0602_misf_G2 -> PAS_chr3_0602_misf_G3 | endoplasmic reticulum | - | - | -
PAS chr3 0602 GPImisfoldII | PAS_chr3_0602_misf_G3 -> PAS_chr3_0602_misf_G4 | endoplasmic reticulum | - | - | -
PAS chr3 0602 sec Ubc6p Ubc7p Hrd1p Hrd3p Der1p complex | PAS_chr3_0602_misf_G4 -> PAS_chr3_0602_misf_G5 | endoplasmic reticulum | - | - | -
PAS_chr3_0602_ERADM2_sec_Ubc6p_Ubc7p_Doa10p_complex | PAS_chr3_0602_misf_G4 -> PAS_chr3_0602_misf_G5 | endoplasmic reticulum | - | - | -
PAS_chr3_0602_cycle_accumulation | PAS_chr3_0602_misf -> PAS_chr3_0602_misf2 | endoplasmic reticulum | - | - | -
PAS chr3 0602 cycle accumulation sec acc kar2p complex | 80 ATP + 80 H2O + PAS_chr3_0602_misf2 -> 80 ADP + 80 Phosphate + 80 H+ + PAS_chr3_0602_misfolding_acc | endoplasmic reticulum | - | - | -
PAS chr3 0602 ERAD sec Dsk2p Rad23p Uba1p complex | PAS_chr3_0602_misf_G6 -> PAS_chr3_0602_misfolding | cytoplasm | - | - | -
PAS_chr3_0602_degradation_misfolding_c | PAS_chr3_0602_misfolding -> PAS_chr3_0602_subunit | cytoplasm | - | - | -
r_PAS_chr3_0602_subunit_degradation | 406 H2O + 406 ATP + PAS_chr3_0602_subunit -> 406 H+ + 406 Phosphate + 9 L-Glutamine + 11 L-Glutamate + 406 ADP + 5 L-Methionine + 22 L-Serine + 26 L-Alanine + 5 L-Aspartate + 17 Glycine + 7 L-Asparagine + 11 L-Arginine + 6 L-Tryptophan + 23 L-Phenylalanine + 20 L-Lysine + 25 L-Tyrosine + 18 L-Threonine + 5 L-Cysteine + 40 L-Leucine + 8 L-Histidine + 32 L-Valine + 8 L-Proline + 16 L-Isoleucine | cytoplasm | - | - | -
PAS_chr3_0602_COPII_TransM_ERGL1B_sec_Sec12p_Sar1p_Sec23p_Sec24p_Bet1p_Bos1p_complex Pre budding complex forming for soluble proteins | H2O + GTP + PAS_chr3_0602 -> Phosphate + H+ + GDP + PAS_chr3_0602_COP_coated | endoplasmic reticulum | - | - | -
PAS_chr3_0602_COPII_TransM_ERGL1B_sec_Sec12p_Sar1p_Shl23p_Lst1p_Bet1p_Bos1p_complex Pre budding complex forming for soluble proteins | H2O + GTP + PAS_chr3_0602 -> Phosphate + H+ + GDP + PAS_chr3_0602_COP_coated | endoplasmic reticulum | - | - | -
PAS_chr3_0602 Mature | PAS_chr3_0602 -> PAS_chr3_0602_mature | Golgi | - | - | -
PAS_chr3_0615 folding into m | PAS_chr3_0615_peptide -> PAS_chr3_0615_folding | mitochondrion | - | - | -
PAS_chr3_0615 Misfolding | PAS_chr3_0615_folding -> PAS_chr3_0615_misfolding | mitochondrion | - | - | -
PAS_chr3_0615 Misfolding | PAS_chr3_0615_misfolding -> PAS_chr3_0615_subunit | mitochondrion | - | - | -
PAS_chr3_0619 folding into m | PAS_chr3_0619_peptide -> PAS_chr3_0619_folding | mitochondrion | - | - | -
PAS_chr3_0619 Misfolding | PAS_chr3_0619_folding -> PAS_chr3_0619_misfolding | mitochondrion | - | - | -
PAS_chr3_0619 Misfolding | PAS_chr3_0619_misfolding -> PAS_chr3_0619_subunit | mitochondrion | - | - | -
PAS chr3 0620 ERAD misfold sec Kar2p complex | 9 ATP + 9 H2O + PAS_chr3_0620 -> 9 ADP + 9 Phosphate + 9 H+ + PAS_chr3_0620_misf | endoplasmic reticulum | - | - | -
PAS_chr3_0620_ERAD2B | PAS_chr3_0620_misf -> PAS_chr3_0620_misf_G1 | endoplasmic reticulum | - | - | -
PAS_chr3_0620_ER no real function3 | PAS_chr3_0620_misf_G1 -> PAS_chr3_0620_misf_G2 | endoplasmic reticulum | - | - | -
PAS_chr3_0620_ER no real function4 | PAS_chr3_0620_misf_G2 -> PAS_chr3_0620_misf_G3 | endoplasmic reticulum | - | - | -
PAS chr3 0620 GPImisfoldII | PAS_chr3_0620_misf_G3 -> PAS_chr3_0620_misf_G4 | endoplasmic reticulum | - | - | -
PAS chr3 0620 sec Ubc6p Ubc7p Hrd1p Hrd3p Der1p complex | PAS_chr3_0620_misf_G4 -> PAS_chr3_0620_misf_G5 | endoplasmic reticulum | - | - | -
PAS_chr3_0620_ERADM2_sec_Ubc6p_Ubc7p_Doa10p_complex | PAS_chr3_0620_misf_G4 -> PAS_chr3_0620_misf_G5 | endoplasmic reticulum | - | - | -
PAS_chr3_0620_cycle_accumulation | PAS_chr3_0620_misf -> PAS_chr3_0620_misf2 | endoplasmic reticulum | - | - | -
PAS chr3 0620 cycle accumulation sec acc kar2p complex | 90 ATP + 90 H2O + PAS_chr3_0620_misf2 -> 90 ADP + 90 Phosphate + 90 H+ + PAS_chr3_0620_misfolding_acc | endoplasmic reticulum | - | - | -
PAS chr3 0620 ERAD sec Dsk2p Rad23p Uba1p complex | PAS_chr3_0620_misf_G6 -> PAS_chr3_0620_misfolding | cytoplasm | - | - | -
PAS_chr3_0620_degradation_misfolding_c | PAS_chr3_0620_misfolding -> PAS_chr3_0620_subunit | cytoplasm | - | - | -
r_PAS_chr3_0620_subunit_degradation | 461 H2O + 461 ATP + PAS_chr3_0620_subunit -> 461 H+ + 461 Phosphate + 13 L-Glutamine + 23 L-Glutamate + 461 ADP + 5 L-Methionine + 27 L-Serine + 20 L-Alanine + 24 L-Aspartate + 18 Glycine + 23 L-Asparagine + 11 L-Arginine + 7 L-Tryptophan + 17 L-Phenylalanine + 30 L-Lysine + 15 L-Tyrosine + 17 L-Threonine + 35 L-Leucine + 6 L-Histidine + 19 L-Valine + 17 L-Proline + 29 L-Isoleucine | cytoplasm | - | - | -
PAS_chr3_0620_COPII_TransM_ERGL1B_sec_Sec12p_Sar1p_Sec23p_Sec24p_Bet1p_Bos1p_complex Pre budding complex forming for soluble proteins | H2O + GTP + PAS_chr3_0620 -> Phosphate + H+ + GDP + PAS_chr3_0620_COP_coated | endoplasmic reticulum | - | - | -
PAS_chr3_0620_COPII_TransM_ERGL1B_sec_Sec12p_Sar1p_Shl23p_Lst1p_Bet1p_Bos1p_complex Pre budding complex forming for soluble proteins | H2O + GTP + PAS_chr3_0620 -> Phosphate + H+ + GDP + PAS_chr3_0620_COP_coated | endoplasmic reticulum | - | - | -
PAS_chr3_0620 Mature | PAS_chr3_0620 -> PAS_chr3_0620_mature | Golgi | - | - | -
PAS_chr3_0623 folding into m | PAS_chr3_0623_peptide -> PAS_chr3_0623_folding | mitochondrion | - | - | -
PAS_chr3_0623 Misfolding | PAS_chr3_0623_folding -> PAS_chr3_0623_misfolding | mitochondrion | - | - | -
PAS_chr3_0623 Misfolding | PAS_chr3_0623_misfolding -> PAS_chr3_0623_subunit | mitochondrion | - | - | -
PAS_chr3_0631 folding into m | PAS_chr3_0631_peptide -> PAS_chr3_0631_folding | mitochondrion | - | - | -
PAS_chr3_0631 Misfolding | PAS_chr3_0631_folding -> PAS_chr3_0631_misfolding | mitochondrion | - | - | -
PAS_chr3_0631 Misfolding | PAS_chr3_0631_misfolding -> PAS_chr3_0631_subunit | mitochondrion | - | - | -
PAS_chr3_0647 folding into m | PAS_chr3_0647_peptide -> PAS_chr3_0647_folding | mitochondrion | - | - | -
PAS_chr3_0647 Misfolding | PAS_chr3_0647_folding -> PAS_chr3_0647_misfolding | mitochondrion | - | - | -
PAS_chr3_0647 Misfolding | PAS_chr3_0647_misfolding -> PAS_chr3_0647_subunit | mitochondrion | - | - | -
PAS_chr3_0649_degradation_misfolding_c | PAS_chr3_0649_misfolding -> PAS_chr3_0649_subunit | cytoplasm | - | - | -
r_PAS_chr3_0649_subunit_degradation | 664 H2O + 664 ATP + PAS_chr3_0649_subunit -> 664 H+ + 664 Phosphate + 13 L-Glutamine + 11 L-Glutamate + 664 ADP + 18 L-Methionine + 45 L-Serine + 35 L-Alanine + 20 L-Aspartate + 45 Glycine + 18 L-Asparagine + 16 L-Arginine + 15 L-Tryptophan + 39 L-Phenylalanine + 18 L-Lysine + 21 L-Tyrosine + 24 L-Threonine + 6 L-Cysteine + 50 L-Leucine + 9 L-Histidine + 38 L-Valine + 26 L-Proline + 45 L-Isoleucine | cytoplasm | - | - | -
PAS chr3 0649 M8 GLNG Golgi N linked glycosylation I sec Och1p complex | GDP-D-mannose + PAS_chr3_0649_M8 -> GDP + PAS_chr3_0649_M8_GNG_G1 | Golgi | - | - | -
PAS chr3 0649 M8 GLNG Golgi N linked glycosylation II sec MPOLI complex | 1.8 GDP-D-mannose + PAS_chr3_0649_M8_GNG_G1 -> 1.8 GDP + PAS_chr3_0649_M8_GNG_G2 | Golgi | - | - | -
PAS chr3 0649 M8 GLNG Golgi N linked glycosylation III sec MPoLII complex | 6 GDP-D-mannose + PAS_chr3_0649_M8_GNG_G2 -> 6 GDP + PAS_chr3_0649_M8_GNG_G3 | Golgi | - | - | -
PAS chr3 0649 M8 GLNG Golgi N linked glycosylation II sec Mnn2pA complex | 0.2 GDP-D-mannose + PAS_chr3_0649_M8_GNG_G3 -> 0.2 GDP + PAS_chr3_0649_M8_GNG_G4 | Golgi | - | - | -
PAS_chr3_0649_M8_GNG_G4 Mature | PAS_chr3_0649_M8_GNG_G4 -> PAS_chr3_0649_M8_GNG_G4_mature | Golgi | - | - | -
PAS chr3 0649 M8 GLNG Golgi N linked glycosylation II sec Mnn2pB complex | 0.2 GDP-D-mannose + PAS_chr3_0649_M8_GNG_G3 -> 0.2 GDP + PAS_chr3_0649_M8_GNG_G4 | Golgi | - | - | -
PAS chr3 0649 M8 GLNG Golgi N linked glycosylation II sec Mnn2pC complex | 0.2 GDP-D-mannose + PAS_chr3_0649_M8_GNG_G3 -> 0.2 GDP + PAS_chr3_0649_M8_GNG_G4 | Golgi | - | - | -
PAS_chr3_0651 folding into n | PAS_chr3_0651_peptide -> PAS_chr3_0651_folding | nucleus | - | - | -
PAS_chr3_0651 Misfolding | PAS_chr3_0651_folding -> PAS_chr3_0651_misfolding | nucleus | - | - | -
PAS_chr3_0651 Misfolding | PAS_chr3_0651_misfolding -> PAS_chr3_0651_subunit | nucleus | - | - | -
PAS_chr3_0659 folding into m | PAS_chr3_0659_peptide -> PAS_chr3_0659_folding | mitochondrion | - | - | -
PAS_chr3_0659 Misfolding | PAS_chr3_0659_folding -> PAS_chr3_0659_misfolding | mitochondrion | - | - | -
PAS_chr3_0659 Misfolding | PAS_chr3_0659_misfolding -> PAS_chr3_0659_subunit | mitochondrion | - | - | -
PAS_chr3_0674_degradation_misfolding_c | PAS_chr3_0674_misfolding -> PAS_chr3_0674_subunit | cytoplasm | - | - | -
r_PAS_chr3_0674_subunit_degradation | 664 H2O + 664 ATP + PAS_chr3_0674_subunit -> 664 H+ + 664 Phosphate + 14 L-Glutamine + 39 L-Glutamate + 664 ADP + 8 L-Methionine + 38 L-Serine + 31 L-Alanine + 28 L-Aspartate + 43 Glycine + 23 L-Asparagine + 26 L-Arginine + 4 L-Tryptophan + 23 L-Phenylalanine + 29 L-Lysine + 24 L-Tyrosine + 25 L-Threonine + 8 L-Cysteine + 55 L-Leucine + 11 L-Histidine + 40 L-Valine + 16 L-Proline + 27 L-Isoleucine | cytoplasm | - | - | -
PAS chr3 0674 M8 GLNG Golgi N linked glycosylation I sec Och1p complex | 2 GDP-D-mannose + PAS_chr3_0674_M8 -> 2 GDP + PAS_chr3_0674_M8_GNG_G1 | Golgi | - | - | -
PAS chr3 0674 M8 GLNG Golgi N linked glycosylation II sec MPOLI complex | 3.6 GDP-D-mannose + PAS_chr3_0674_M8_GNG_G1 -> 3.6 GDP + PAS_chr3_0674_M8_GNG_G2 | Golgi | - | - | -
PAS chr3 0674 M8 GLNG Golgi N linked glycosylation III sec MPoLII complex | 12 GDP-D-mannose + PAS_chr3_0674_M8_GNG_G2 -> 12 GDP + PAS_chr3_0674_M8_GNG_G3 | Golgi | - | - | -
PAS chr3 0674 M8 GLNG Golgi N linked glycosylation II sec Mnn2pA complex | 0.4 GDP-D-mannose + PAS_chr3_0674_M8_GNG_G3 -> 0.4 GDP + PAS_chr3_0674_M8_GNG_G4 | Golgi | - | - | -
PAS_chr3_0674_M8_GNG_G4 Mature | PAS_chr3_0674_M8_GNG_G4 -> PAS_chr3_0674_M8_GNG_G4_mature | Golgi | - | - | -
PAS chr3 0674 M8 GLNG Golgi N linked glycosylation II sec Mnn2pB complex | 0.4 GDP-D-mannose + PAS_chr3_0674_M8_GNG_G3 -> 0.4 GDP + PAS_chr3_0674_M8_GNG_G4 | Golgi | - | - | -
PAS chr3 0674 M8 GLNG Golgi N linked glycosylation II sec Mnn2pC complex | 0.4 GDP-D-mannose + PAS_chr3_0674_M8_GNG_G3 -> 0.4 GDP + PAS_chr3_0674_M8_GNG_G4 | Golgi | - | - | -
PAS_chr3_0703 folding into m | PAS_chr3_0703_peptide -> PAS_chr3_0703_folding | mitochondrion | - | - | -
PAS_chr3_0703 Misfolding | PAS_chr3_0703_folding -> PAS_chr3_0703_misfolding | mitochondrion | - | - | -
PAS_chr3_0703 Misfolding | PAS_chr3_0703_misfolding -> PAS_chr3_0703_subunit | mitochondrion | - | - | -
PAS_chr3_0707 folding into n | PAS_chr3_0707_peptide -> PAS_chr3_0707_folding | nucleus | - | - | -
PAS_chr3_0707 Misfolding | PAS_chr3_0707_folding -> PAS_chr3_0707_misfolding | nucleus | - | - | -
PAS_chr3_0707 Misfolding | PAS_chr3_0707_misfolding -> PAS_chr3_0707_subunit | nucleus | - | - | -
PAS_chr3_0733_degradation_misfolding_c | PAS_chr3_0733_misfolding -> PAS_chr3_0733_subunit | cytoplasm | - | - | -
r_PAS_chr3_0733_subunit_degradation | 702 H2O + 702 ATP + PAS_chr3_0733_subunit -> 702 H+ + 702 Phosphate + 6 L-Glutamine + 27 L-Glutamate + 702 ADP + 13 L-Methionine + 42 L-Serine + 29 L-Alanine + 32 L-Aspartate + 45 Glycine + 21 L-Asparagine + 28 L-Arginine + 4 L-Tryptophan + 27 L-Phenylalanine + 37 L-Lysine + 28 L-Tyrosine + 35 L-Threonine + 13 L-Cysteine + 52 L-Leucine + 9 L-Histidine + 32 L-Valine + 25 L-Proline + 36 L-Isoleucine | cytoplasm | - | - | -
PAS chr3 0733 OG M1 M8 GLNG Golgi N linked glycosylation I sec Och1p complex | 2 GDP-D-mannose + PAS_chr3_0733_OG_M1_M8 -> 2 GDP + PAS_chr3_0733_OG_M1_M8_GNG_G1 | Golgi | - | - | -
PAS chr3 0733 OG M1 M8 GLNG Golgi N linked glycosylation II sec MPOLI complex | 3.6 GDP-D-mannose + PAS_chr3_0733_OG_M1_M8_GNG_G1 -> 3.6 GDP + PAS_chr3_0733_OG_M1_M8_GNG_G2 | Golgi | - | - | -
PAS chr3 0733 OG M1 M8 GLNG Golgi N linked glycosylation III sec MPoLII complex | 12 GDP-D-mannose + PAS_chr3_0733_OG_M1_M8_GNG_G2 -> 12 GDP + PAS_chr3_0733_OG_M1_M8_GNG_G3 | Golgi | - | - | -
PAS chr3 0733 OG M1 M8 GLNG Golgi N linked glycosylation II sec Mnn2pA complex | 0.4 GDP-D-mannose + PAS_chr3_0733_OG_M1_M8_GNG_G3 -> 0.4 GDP + PAS_chr3_0733_OG_M1_M8_GNG_G4 | Golgi | - | - | -
PAS chr3 0733 OG M1 M8 GNG G4 GLOG Golgi O linked manosylation I sec KTR complex | 2 GDP-D-mannose + PAS_chr3_0733_OG_M1_M8_GNG_G4 -> 2 GDP + PAS_chr3_0733_OG_M1_M8_GNG_G4_GOG_G1 | Golgi | - | - | -
PAS_chr3_0733_OG_M1_M8_GNG_G4_GOG_G1 Mature | PAS_chr3_0733_OG_M1_M8_GNG_G4_GOG_G1 -> PAS_chr3_0733_OG_M1_M8_GNG_G4_GOG_G1_mature | Golgi | - | - | -
PAS chr3 0733 OG M1 M8 GLNG Golgi N linked glycosylation II sec Mnn2pB complex | 0.4 GDP-D-mannose + PAS_chr3_0733_OG_M1_M8_GNG_G3 -> 0.4 GDP + PAS_chr3_0733_OG_M1_M8_GNG_G4 | Golgi | - | - | -
PAS chr3 0733 OG M1 M8 GLNG Golgi N linked glycosylation II sec Mnn2pC complex | 0.4 GDP-D-mannose + PAS_chr3_0733_OG_M1_M8_GNG_G3 -> 0.4 GDP + PAS_chr3_0733_OG_M1_M8_GNG_G4 | Golgi | - | - | -
PAS chr3 0735 ERAD misfold sec Kar2p complex | 11 ATP + 11 H2O + PAS_chr3_0735 -> 11 ADP + 11 Phosphate + 11 H+ + PAS_chr3_0735_misf | endoplasmic reticulum | - | - | -
PAS_chr3_0735_ERAD2B | PAS_chr3_0735_misf -> PAS_chr3_0735_misf_G1 | endoplasmic reticulum | - | - | -
PAS_chr3_0735_ER no real function3 | PAS_chr3_0735_misf_G1 -> PAS_chr3_0735_misf_G2 | endoplasmic reticulum | - | - | -
PAS_chr3_0735_ER no real function4 | PAS_chr3_0735_misf_G2 -> PAS_chr3_0735_misf_G3 | endoplasmic reticulum | - | - | -
PAS chr3 0735 GPImisfoldII | PAS_chr3_0735_misf_G3 -> PAS_chr3_0735_misf_G4 | endoplasmic reticulum | - | - | -
PAS chr3 0735 sec Ubc6p Ubc7p Hrd1p Hrd3p Der1p complex | PAS_chr3_0735_misf_G4 -> PAS_chr3_0735_misf_G5 | endoplasmic reticulum | - | - | -
PAS_chr3_0735_ERADM2_sec_Ubc6p_Ubc7p_Doa10p_complex | PAS_chr3_0735_misf_G4 -> PAS_chr3_0735_misf_G5 | endoplasmic reticulum | - | - | -
PAS_chr3_0735_cycle_accumulation | PAS_chr3_0735_misf -> PAS_chr3_0735_misf2 | endoplasmic reticulum | - | - | -
PAS chr3 0735 cycle accumulation sec acc kar2p complex | 110 ATP + 110 H2O + PAS_chr3_0735_misf2 -> 110 ADP + 110 Phosphate + 110 H+ + PAS_chr3_0735_misfolding_acc | endoplasmic reticulum | - | - | -
PAS chr3 0735 ERAD sec Dsk2p Rad23p Uba1p complex | PAS_chr3_0735_misf_G6 -> PAS_chr3_0735_misfolding | cytoplasm | - | - | -
PAS_chr3_0735_degradation_misfolding_c | PAS_chr3_0735_misfolding -> PAS_chr3_0735_subunit | cytoplasm | - | - | -
r_PAS_chr3_0735_subunit_degradation | 526 H2O + 526 ATP + PAS_chr3_0735_subunit -> 526 H+ + 526 Phosphate + 4 L-Glutamine + 12 L-Glutamate + 526 ADP + 16 L-Methionine + 36 L-Serine + 27 L-Alanine + 23 L-Aspartate + 18 Glycine + 16 L-Asparagine + 14 L-Arginine + 14 L-Tryptophan + 31 L-Phenylalanine + 16 L-Lysine + 19 L-Tyrosine + 19 L-Threonine + 10 L-Cysteine + 41 L-Leucine + 12 L-Histidine + 30 L-Valine + 20 L-Proline + 28 L-Isoleucine | cytoplasm | - | - | -
PAS_chr3_0735_COPII_TransM_ERGL1B_sec_Sec12p_Sar1p_Sec23p_Sec24p_Bet1p_Bos1p_complex Pre budding complex forming for soluble proteins | H2O + GTP + PAS_chr3_0735 -> Phosphate + H+ + GDP + PAS_chr3_0735_COP_coated | endoplasmic reticulum | - | - | -
PAS_chr3_0735_COPII_TransM_ERGL1B_sec_Sec12p_Sar1p_Shl23p_Lst1p_Bet1p_Bos1p_complex Pre budding complex forming for soluble proteins | H2O + GTP + PAS_chr3_0735 -> Phosphate + H+ + GDP + PAS_chr3_0735_COP_coated | endoplasmic reticulum | - | - | -
PAS_chr3_0735 Mature | PAS_chr3_0735 -> PAS_chr3_0735_mature | Golgi | - | - | -
PAS_chr3_0741_degradation_misfolding_c | PAS_chr3_0741_misfolding -> PAS_chr3_0741_subunit | cytoplasm | - | - | -
r_PAS_chr3_0741_subunit_degradation | 581 H2O + 581 ATP + PAS_chr3_0741_subunit -> 581 H+ + 581 Phosphate + 8 L-Glutamine + 31 L-Glutamate + 581 ADP + 5 L-Methionine + 45 L-Serine + 26 L-Alanine + 23 L-Aspartate + 21 Glycine + 21 L-Asparagine + 14 L-Arginine + 6 L-Tryptophan + 22 L-Phenylalanine + 31 L-Lysine + 27 L-Tyrosine + 25 L-Threonine + 44 L-Leucine + 6 L-Histidine + 35 L-Valine + 25 L-Proline + 33 L-Isoleucine | cytoplasm | - | - | -
PAS chr3 0741 M8 GLNG Golgi N linked glycosylation I sec Och1p complex | 3 GDP-D-mannose + PAS_chr3_0741_M8 -> 3 GDP + PAS_chr3_0741_M8_GNG_G1 | Golgi | - | - | -
PAS chr3 0741 M8 GLNG Golgi N linked glycosylation II sec MPOLI complex | 5.4 GDP-D-mannose + PAS_chr3_0741_M8_GNG_G1 -> 5.4 GDP + PAS_chr3_0741_M8_GNG_G2 | Golgi | - | - | -
PAS chr3 0741 M8 GLNG Golgi N linked glycosylation III sec MPoLII complex | 18 GDP-D-mannose + PAS_chr3_0741_M8_GNG_G2 -> 18 GDP + PAS_chr3_0741_M8_GNG_G3 | Golgi | - | - | -
PAS chr3 0741 M8 GLNG Golgi N linked glycosylation II sec Mnn2pA complex | 0.6 GDP-D-mannose + PAS_chr3_0741_M8_GNG_G3 -> 0.6 GDP + PAS_chr3_0741_M8_GNG_G4 | Golgi | - | - | -
PAS_chr3_0741_M8_GNG_G4 Mature | PAS_chr3_0741_M8_GNG_G4 -> PAS_chr3_0741_M8_GNG_G4_mature | Golgi | - | - | -
PAS chr3 0741 M8 GLNG Golgi N linked glycosylation II sec Mnn2pB complex | 0.6 GDP-D-mannose + PAS_chr3_0741_M8_GNG_G3 -> 0.6 GDP + PAS_chr3_0741_M8_GNG_G4 | Golgi | - | - | -
PAS chr3 0741 M8 GLNG Golgi N linked glycosylation II sec Mnn2pC complex | 0.6 GDP-D-mannose + PAS_chr3_0741_M8_GNG_G3 -> 0.6 GDP + PAS_chr3_0741_M8_GNG_G4 | Golgi | - | - | -
PAS_chr3_0745_DSB_PDI_BIP_NEFS_complex Formation of folding complex with Kar2ATP and disulfide bond formation | 1.5 ATP + 1.5 H2O + PAS_chr3_0745 -> 1.5 ADP + 1.5 Phosphate + 1.5 H+ + PAS_chr3_0745_Kar2ATPcplx | endoplasmic reticulum | - | - | -
PAS chr3 0745 DSB ERAD sec Dsk2p Rad23p Uba1p complex | PAS_chr3_0745_DSB_misf_G6 -> PAS_chr3_0745_misfolding | cytoplasm | - | - | -
PAS_chr3_0745_degradation_misfolding_c | PAS_chr3_0745_misfolding -> PAS_chr3_0745_subunit | cytoplasm | - | - | -
r_PAS_chr3_0745_subunit_degradation | 78 H2O + 78 ATP + PAS_chr3_0745_subunit -> 78 H+ + 78 Phosphate + 5 L-Glutamine + 4 L-Glutamate + 78 ADP + 3 L-Methionine + 4 L-Serine + 3 L-Alanine + 5 L-Aspartate + 4 Glycine + 2 L-Asparagine + L-Arginine + 2 L-Phenylalanine + 8 L-Lysine + L-Tyrosine + L-Threonine + 6 L-Cysteine + 3 L-Leucine + 2 L-Valine + 5 L-Proline + 2 L-Isoleucine | cytoplasm | - | - | -
PAS_chr3_0745_DSB Mature | PAS_chr3_0745_DSB -> PAS_chr3_0745_DSB_mature | Golgi | - | - | -
PAS_chr3_0756_degradation_misfolding_c | PAS_chr3_0756_misfolding -> PAS_chr3_0756_subunit | cytoplasm | - | - | -
r_PAS_chr3_0756_subunit_degradation | 370 H2O + 370 ATP + PAS_chr3_0756_subunit -> 370 H+ + 370 Phosphate + 6 L-Glutamine + 13 L-Glutamate + 370 ADP + 9 L-Methionine + 27 L-Serine + 19 L-Alanine + 6 L-Aspartate + 23 Glycine + 8 L-Asparagine + 16 L-Arginine + 3 L-Tryptophan + 18 L-Phenylalanine + 16 L-Lysine + 13 L-Tyrosine + 21 L-Threonine + 2 L-Cysteine + 28 L-Leucine + 8 L-Histidine + 17 L-Valine + 10 L-Proline + 23 L-Isoleucine | cytoplasm | - | - | -
PAS chr3 0756 M8 GLNG Golgi N linked glycosylation I sec Och1p complex | GDP-D-mannose + PAS_chr3_0756_M8 -> GDP + PAS_chr3_0756_M8_GNG_G1 | Golgi | - | - | -
PAS chr3 0756 M8 GLNG Golgi N linked glycosylation II sec MPOLI complex | 1.8 GDP-D-mannose + PAS_chr3_0756_M8_GNG_G1 -> 1.8 GDP + PAS_chr3_0756_M8_GNG_G2 | Golgi | - | - | -
PAS chr3 0756 M8 GLNG Golgi N linked glycosylation III sec MPoLII complex | 6 GDP-D-mannose + PAS_chr3_0756_M8_GNG_G2 -> 6 GDP + PAS_chr3_0756_M8_GNG_G3 | Golgi | - | - | -
PAS chr3 0756 M8 GLNG Golgi N linked glycosylation II sec Mnn2pA complex | 0.2 GDP-D-mannose + PAS_chr3_0756_M8_GNG_G3 -> 0.2 GDP + PAS_chr3_0756_M8_GNG_G4 | Golgi | - | - | -
PAS_chr3_0756_M8_GNG_G4 Mature | PAS_chr3_0756_M8_GNG_G4 -> PAS_chr3_0756_M8_GNG_G4_mature | Golgi | - | - | -
PAS chr3 0756 M8 GLNG Golgi N linked glycosylation II sec Mnn2pB complex | 0.2 GDP-D-mannose + PAS_chr3_0756_M8_GNG_G3 -> 0.2 GDP + PAS_chr3_0756_M8_GNG_G4 | Golgi | - | - | -
PAS chr3 0756 M8 GLNG Golgi N linked glycosylation II sec Mnn2pC complex | 0.2 GDP-D-mannose + PAS_chr3_0756_M8_GNG_G3 -> 0.2 GDP + PAS_chr3_0756_M8_GNG_G4 | Golgi | - | - | -
PAS chr3 0763 ERAD misfold sec Kar2p complex | 7 ATP + 7 H2O + PAS_chr3_0763 -> 7 ADP + 7 Phosphate + 7 H+ + PAS_chr3_0763_misf | endoplasmic reticulum | - | - | -
PAS_chr3_0763_ERAD2B | PAS_chr3_0763_misf -> PAS_chr3_0763_misf_G1 | endoplasmic reticulum | - | - | -
PAS_chr3_0763_ER no real function3 | PAS_chr3_0763_misf_G1 -> PAS_chr3_0763_misf_G2 | endoplasmic reticulum | - | - | -
PAS_chr3_0763_ER no real function4 | PAS_chr3_0763_misf_G2 -> PAS_chr3_0763_misf_G3 | endoplasmic reticulum | - | - | -
PAS chr3 0763 GPImisfoldII | PAS_chr3_0763_misf_G3 -> PAS_chr3_0763_misf_G4 | endoplasmic reticulum | - | - | -
PAS_chr3_0763_Survaliancecplx formation of misfoled protein_Yos9p_Hrd3p_Hrd1p_Usa1p_Der1p | PAS_chr3_0763_misf_G4 -> PAS_chr3_0763_misf_G5 | endoplasmic reticulum | - | - | -
PAS_chr3_0763_cycle_accumulation | PAS_chr3_0763_misf -> PAS_chr3_0763_misf2 | endoplasmic reticulum | - | - | -
PAS chr3 0763 cycle accumulation sec acc kar2p complex | 70 ATP + 70 H2O + PAS_chr3_0763_misf2 -> 70 ADP + 70 Phosphate + 70 H+ + PAS_chr3_0763_misfolding_acc | endoplasmic reticulum | - | - | -
PAS chr3 0763 ERAD sec Dsk2p Rad23p Uba1p complex | PAS_chr3_0763_misf_G6 -> PAS_chr3_0763_misfolding | cytoplasm | - | - | -
PAS_chr3_0763_degradation_misfolding_c | PAS_chr3_0763_misfolding -> PAS_chr3_0763_subunit | cytoplasm | - | - | -
r_PAS_chr3_0763_subunit_degradation | 335 H2O + 335 ATP + PAS_chr3_0763_subunit -> 335 H+ + 335 Phosphate + 7 L-Glutamine + 5 L-Glutamate + 335 ADP + 9 L-Methionine + 13 L-Serine + 40 L-Alanine + 4 L-Aspartate + 28 Glycine + 11 L-Asparagine + 10 L-Arginine + 8 L-Tryptophan + 20 L-Phenylalanine + 3 L-Lysine + 10 L-Tyrosine + 14 L-Threonine + 2 L-Cysteine + 23 L-Leucine + 4 L-Histidine + 14 L-Valine + 14 L-Proline + 20 L-Isoleucine | cytoplasm | - | - | -
PAS_chr3_0763_COPII_TransM_ERGL1B_sec_Sec12p_Sar1p_Sec23p_Sec24p_Bet1p_Bos1p_complex Pre budding complex forming for soluble proteins | H2O + GTP + PAS_chr3_0763 -> Phosphate + H+ + GDP + PAS_chr3_0763_COP_coated | endoplasmic reticulum | - | - | -
PAS_chr3_0763_COPII_TransM_ERGL1B_sec_Sec12p_Sar1p_Shl23p_Lst1p_Bet1p_Bos1p_complex Pre budding complex forming for soluble proteins | H2O + GTP + PAS_chr3_0763 -> Phosphate + H+ + GDP + PAS_chr3_0763_COP_coated | endoplasmic reticulum | - | - | -
PAS_chr3_0763 Mature | PAS_chr3_0763 -> PAS_chr3_0763_mature | Golgi | - | - | -
PAS_chr3_0765 folding into n | PAS_chr3_0765_peptide -> PAS_chr3_0765_folding | nucleus | - | - | -
PAS_chr3_0765 Misfolding | PAS_chr3_0765_folding -> PAS_chr3_0765_misfolding | nucleus | - | - | -
PAS_chr3_0765 Misfolding | PAS_chr3_0765_misfolding -> PAS_chr3_0765_subunit | nucleus | - | - | -
PAS_chr3_0769_degradation_misfolding_c | PAS_chr3_0769_misfolding -> PAS_chr3_0769_subunit | cytoplasm | - | - | -
r_PAS_chr3_0769_subunit_degradation | 396 H2O + 396 ATP + PAS_chr3_0769_subunit -> 396 H+ + 396 Phosphate + 13 L-Glutamine + 12 L-Glutamate + 396 ADP + 14 L-Methionine + 33 L-Serine + 18 L-Alanine + 5 L-Aspartate + 18 Glycine + 16 L-Asparagine + 11 L-Arginine + 5 L-Tryptophan + 18 L-Phenylalanine + 22 L-Lysine + 7 L-Tyrosine + 33 L-Threonine + 3 L-Cysteine + 19 L-Leucine + 2 L-Histidine + 24 L-Valine + 11 L-Proline + 22 L-Isoleucine | cytoplasm | - | - | -
PAS chr3 0769 OG M1 M8 GLNG Golgi N linked glycosylation I sec Och1p complex | GDP-D-mannose + PAS_chr3_0769_OG_M1_M8 -> GDP + PAS_chr3_0769_OG_M1_M8_GNG_G1 | Golgi | - | - | -
PAS chr3 0769 OG M1 M8 GLNG Golgi N linked glycosylation II sec MPOLI complex | 1.8 GDP-D-mannose + PAS_chr3_0769_OG_M1_M8_GNG_G1 -> 1.8 GDP + PAS_chr3_0769_OG_M1_M8_GNG_G2 | Golgi | - | - | -
PAS chr3 0769 OG M1 M8 GLNG Golgi N linked glycosylation III sec MPoLII complex | 6 GDP-D-mannose + PAS_chr3_0769_OG_M1_M8_GNG_G2 -> 6 GDP + PAS_chr3_0769_OG_M1_M8_GNG_G3 | Golgi | - | - | -
PAS chr3 0769 OG M1 M8 GLNG Golgi N linked glycosylation II sec Mnn2pA complex | 0.2 GDP-D-mannose + PAS_chr3_0769_OG_M1_M8_GNG_G3 -> 0.2 GDP + PAS_chr3_0769_OG_M1_M8_GNG_G4 | Golgi | - | - | -
PAS chr3 0769 OG M1 M8 GNG G4 GLOG Golgi O linked manosylation I sec KTR complex | 6 GDP-D-mannose + PAS_chr3_0769_OG_M1_M8_GNG_G4 -> 6 GDP + PAS_chr3_0769_OG_M1_M8_GNG_G4_GOG_G1 | Golgi | - | - | -
PAS_chr3_0769_OG_M1_M8_GNG_G4_GOG_G1 Mature | PAS_chr3_0769_OG_M1_M8_GNG_G4_GOG_G1 -> PAS_chr3_0769_OG_M1_M8_GNG_G4_GOG_G1_mature | Golgi | - | - | -
PAS chr3 0769 OG M1 M8 GLNG Golgi N linked glycosylation II sec Mnn2pB complex | 0.2 GDP-D-mannose + PAS_chr3_0769_OG_M1_M8_GNG_G3 -> 0.2 GDP + PAS_chr3_0769_OG_M1_M8_GNG_G4 | Golgi | - | - | -
PAS chr3 0769 OG M1 M8 GLNG Golgi N linked glycosylation II sec Mnn2pC complex | 0.2 GDP-D-mannose + PAS_chr3_0769_OG_M1_M8_GNG_G3 -> 0.2 GDP + PAS_chr3_0769_OG_M1_M8_GNG_G4 | Golgi | - | - | -
PAS_chr3_0799 folding into m | PAS_chr3_0799_peptide -> PAS_chr3_0799_folding | mitochondrion | - | - | -
PAS_chr3_0799 Misfolding | PAS_chr3_0799_folding -> PAS_chr3_0799_misfolding | mitochondrion | - | - | -
PAS_chr3_0799 Misfolding | PAS_chr3_0799_misfolding -> PAS_chr3_0799_subunit | mitochondrion | - | - | -
PAS_chr3_0808 folding into m | PAS_chr3_0808_peptide -> PAS_chr3_0808_folding | mitochondrion | - | - | -
PAS_chr3_0808 Misfolding | PAS_chr3_0808_folding -> PAS_chr3_0808_misfolding | mitochondrion | - | - | -
PAS_chr3_0808 Misfolding | PAS_chr3_0808_misfolding -> PAS_chr3_0808_subunit | mitochondrion | - | - | -
PAS_chr3_0819 folding into m | PAS_chr3_0819_peptide -> PAS_chr3_0819_folding | mitochondrion | - | - | -
PAS_chr3_0819 Misfolding | PAS_chr3_0819_folding -> PAS_chr3_0819_misfolding | mitochondrion | - | - | -
PAS_chr3_0819 Misfolding | PAS_chr3_0819_misfolding -> PAS_chr3_0819_subunit | mitochondrion | - | - | -
PAS chr3 0821 ERAD misfold sec Kar2p complex | 7 ATP + 7 H2O + PAS_chr3_0821 -> 7 ADP + 7 Phosphate + 7 H+ + PAS_chr3_0821_misf | endoplasmic reticulum | - | - | -
PAS_chr3_0821_ERAD2B | PAS_chr3_0821_misf -> PAS_chr3_0821_misf_G1 | endoplasmic reticulum | - | - | -
PAS_chr3_0821_ER no real function3 | PAS_chr3_0821_misf_G1 -> PAS_chr3_0821_misf_G2 | endoplasmic reticulum | - | - | -
PAS_chr3_0821_ER no real function4 | PAS_chr3_0821_misf_G2 -> PAS_chr3_0821_misf_G3 | endoplasmic reticulum | - | - | -
PAS chr3 0821 GPImisfoldII | PAS_chr3_0821_misf_G3 -> PAS_chr3_0821_misf_G4 | endoplasmic reticulum | - | - | -
PAS chr3 0821 sec Ubc6p Ubc7p Hrd1p Hrd3p Der1p complex | PAS_chr3_0821_misf_G4 -> PAS_chr3_0821_misf_G5 | endoplasmic reticulum | - | - | -
PAS_chr3_0821_ERADM2_sec_Ubc6p_Ubc7p_Doa10p_complex | PAS_chr3_0821_misf_G4 -> PAS_chr3_0821_misf_G5 | endoplasmic reticulum | - | - | -
PAS_chr3_0821_cycle_accumulation | PAS_chr3_0821_misf -> PAS_chr3_0821_misf2 | endoplasmic reticulum | - | - | -
PAS chr3 0821 cycle accumulation sec acc kar2p complex | 70 ATP + 70 H2O + PAS_chr3_0821_misf2 -> 70 ADP + 70 Phosphate + 70 H+ + PAS_chr3_0821_misfolding_acc | endoplasmic reticulum | - | - | -